gly_ana (SBRG/MetPath): genome-scale metabolic model of Escherichia coli str. K-12 substr. MG1655
File gly_ana.mat in the GitHub repository SBRG/MetPath.

The model has 2581 reactions, 1805 metabolites and 1366 genes. Metabolites by compartment: cytosol 1039, periplasm 442, extracellular space 324.

Subsystems (reactions, genes):
- Transport, Inner Membrane: 332, 248
- Exchange and demand reactions: 323, 0
- Transport, Outer Membrane Porin: 270, 7
- Glycerophospholipid Metabolism: 246, 24
- Cofactor and Prosthetic Group Biosynthesis: 219, 179
- Alternate Carbon Metabolism: 195, 178
- Nucleotide Salvage Pathway: 140, 78
- Cell Envelope Biosynthesis: 134, 53
- Inorganic Ion Transport and Metabolism: 112, 82
- Lipopolysaccharide Biosynthesis / Recycling: 71, 56
- Oxidative Phosphorylation: 52, 99
- Transport, Outer Membrane: 46, 24
- Membrane Lipid Metabolism: 41, 15
- Arginine and Proline Metabolism: 40, 41
- Murein Recycling: 38, 29
- Unassigned: 27, 34
- Purine and Pyrimidine Biosynthesis: 25, 22
- Tyrosine, Tryptophan, and Phenylalanine Metabolism: 23, 24
- tRNA Charging: 22, 24
- Glycolysis/Gluconeogenesis: 22, 33
- Threonine and Lysine Metabolism: 19, 20
- Valine, Leucine, and Isoleucine Metabolism: 16, 15
- Methionine Metabolism: 15, 15
- Murein Biosynthesis: 15, 10
- Citric Acid Cycle: 14, 22
- Glycine and Serine Metabolism: 14, 15
- Nitrogen Metabolism: 13, 16
- Cysteine Metabolism: 13, 25
- Pentose Phosphate Pathway: 12, 15
- Pyruvate Metabolism: 10, 39
- Histidine Metabolism: 10, 9
- Methylglyoxal Metabolism: 9, 8
- Alanine and Aspartate Metabolism: 9, 12
- Folate Metabolism: 9, 10
- Anaplerotic Reactions: 8, 10
- Intracellular demand: 6, 0
- Glutamate Metabolism: 6, 11
- Glyoxylate Metabolism: 4, 4
- Extracellular exchange: 1, 0